Cardiolipin Biosynthesis CL(8:0/i-17:0/20:0/20:0) (SMP0519424)

Organism: Mus musculus
Category: Metabolite Pathway / Metabolic

Reactions among these elements
1. Dihydroxyacetone phosphate + NADH => Glycerol 3-phosphate + NAD; catalysed by Glycerol-3-phosphate dehydrogenase [NAD(+)], cytoplasmic (Gpd1)
2. Octanoyl-CoA + Glycerol 3-phosphate => Coenzyme A + LysoPA(8:0/0:0); catalysed by Glycerol-3-phosphate acyltransferase (Gpam)
3. LysoPA(8:0/0:0) + Isoheptadecanoyl-CoA => Coenzyme A + PA(8:0/i-17:0); catalysed by 1-Acyl-sn-glycerol-3-phosphate acyltransferase epsilon

Proteins
Glycerol-3-phosphate dehydrogenase [NAD(+)], cytoplasmic (Gpd1, P13707); Glycerol-3-phosphate dehydrogenase [NAD(+)], cytoplasmic (Gpd1, Q5DTS5); 1-Acyl-sn-glycerol-3-phosphate acyltransferase epsilon (Agpat5, Q9D1E8); 1-acyl-sn-glycerol-3-phosphate acyltransferase epsilon (Agpat5, Q8CGN6); Phosphatidate cytidylyltransferase 2 (Cds2, Q99L43); Phosphatidate cytidylyltransferase 2 (Cds2, Q6NSU1); CDP-diacylglycerol--glycerol-3-phosphate 3-phosphatidyltransferase, mitochondrial (Pgs1, Q8BHF7); CDP-diacylglycerol--glycerol-3-phosphate 3-phosphatidyltransferase, mitochondrial (Pgs1, Q8R4R7); Phosphatidylglycerophosphatase and protein-tyrosine phosphatase 1 (Ptpmt1, Q66GT5); Phosphatidylglycerophosphatase and protein-tyrosine phosphatase 1 (Ptpmt1, Q9D622); Glycerol-3-phosphate acyltransferase; Cardiolipin synthase

Genes in the diagram
Gpam, Crls1

Metabolites
CDP-DG(20:0/20:0); Coenzyme A; Cytidine monophosphate; Cytidine triphosphate; Dihydroxyacetone phosphate; Glycerol 3-phosphate; Hydrogen Ion; Isoheptadecanoyl-CoA; LysoPA(8:0/0:0); NAD; NADH; Octanoyl-CoA; PA(8:0/i-17:0); PG(16:0/16:0); Phosphate; Pyrophosphate; Water

Summary
Cardiolipin (CL) is an important component of the inner mitochondrial membrane where it constitutes about 20% of the total lipid composition. It is essential for the optimal function of numerous enzymes that are involved in mitochondrial energy metabolism (Wikipedia). Cardiolipin biosynthesis occurs mainly in the mitochondria, but there also exists an alternative synthesis route for CDP-diacylglycerol that takes place in the endoplasmic reticulum. This second route may supplement this pathway. All membrane-localized enzymes are coloured dark green in the image. First, dihydroxyacetone phosphate (or glycerone phosphate) from glycolysis is used by the cytosolic enzyme glycerol-3-phosphate dehydrogenase [NAD(+)] to synthesize sn-glycerol 3-phosphate. Second, the mitochondrial outer membrane enzyme glycerol-3-phosphate acyltransferase esterifies an acyl-group to the sn-1 position of sn-glycerol 3-phosphate to form 1-acyl-sn-glycerol 3-phosphate (lysophosphatidic acid or LPA). Third, the enzyme 1-acyl-sn-glycerol-3-phosphate acyltransferase converts LPA into phosphatidic acid (PA or 1,2-diacyl-sn-glycerol 3-phosphate) by esterifying an acyl-group to the sn-2 position of the glycerol backbone. PA is then transferred to the inner mitochondrial membrane to continue cardiolipin synthesis. Fourth, magnesium-dependent phosphatidate cytidylyltransferase catalyzes the conversion of PA into CDP-diacylglycerol. Fifth, CDP-diacylglycerol--glycerol-3-phosphate 3-phosphatidyltransferase synthesizes phosphatidylglycerophosphate (PGP). Sixth, phosphatidylglycerophosphatase and protein-tyrosine phosphatase dephosphorylates PGP to form phosphatidylglycerol (PG). Last, cardiolipin synthase catalyzes the synthesis of cardiolipin by transferring a phosphatidyl group from a second CDP-diacylglycerol to PG. It requires a divalent metal cation cofactor.

References
PMID 3027100, PMID 3755721, PMID 3015943, PMID 1721057, PMID 16682971, PMID 16141072